Achromobacter xylosoxidans GCA_001298895.1 (cristalzucsd/Achromobacter_xylosoxidans): Transport, Outer Membrane
Organism: Achromobacter xylosoxidans
30 reactions and 14 genes.
The model file names no subsystems; reactions are grouped by the subsystem or pathway that their identifiers have in BiGG, VMH, KEGG or MetaCyc, so a group may be only a fragment of its pathway.

1. Inosine transport via diffusion (extracellular to periplasm)
   Inosine [extracellular] <=> Inosine [periplasm]
   Genes: G_CUJ30578__46__1 [CUJ30578.1]

2. Coprogen transport via ton system (extracellular)
   H+ [periplasm] + Coprogen [extracellular] => H+ [cytoplasm] + Coprogen [periplasm]
   Genes: G_CUI79724__46__1 [CUI79724.1] and G_CUI56971__46__1 [CUI56971.1]

3. Ferric-dicitrate transport via ton system (extracellular)
   H+ [periplasm] + Fe(III)dicitrate [extracellular] => H+ [cytoplasm] + Fe(III)dicitrate [periplasm]
   Genes: G_CUI79724__46__1 [CUI79724.1]

4. Fe-enterobactin transport via ton system (extracellular)
   Fe-enterobactin [extracellular] + H+ [periplasm] => H+ [cytoplasm] + Fe-enterobactin [periplasm]
   Genes: G_CUI41052__46__1 [CUI41052.1] and G_CUI79724__46__1 [CUI79724.1] and G_CUI56971__46__1 [CUI56971.1]

5. Fatty acid (dodecanoate) transport via facilitated irreversible diffusion (extracellular to periplasm)
   Dodecanoate (n-C12:0) [extracellular] => Dodecanoate (n-C12:0) [periplasm]
   Genes: G_CUJ02274__46__1 [CUJ02274.1]

6. Tetradecanoate transport via facilitated irreversible diffusion (extracellular to periplasm)
   Tetradecanoate (n-C14:0) [extracellular] => Tetradecanoate (n-C14:0) [periplasm]
   Genes: G_CUJ02274__46__1 [CUJ02274.1]

7. Hexadecanoate transport via facilitated irreversible diffusion (extracellular to periplasm)
   Hexadecanoate (n-C16:0) [extracellular] => Hexadecanoate (n-C16:0) [periplasm]
   Genes: G_CUJ02274__46__1 [CUJ02274.1]

8. Octadecanoate transport via facilitated irreversible diffusion (extracellular to periplasm)
   Octadecanoate (n-C18:0) [extracellular] => Octadecanoate (n-C18:0) [periplasm]
   Genes: G_CUJ02274__46__1 [CUJ02274.1]

9. Octadecenoate (n-C18:1) transport via facilitated irreversible diffusion (extracellular to periplasm)
   Octadecenoate (n-C18:1) [extracellular] => Octadecenoate (n-C18:1) [periplasm]
   Genes: G_CUJ02274__46__1 [CUJ02274.1]

10. Tetradecenoate transport via facilitated irreversible diffusion (extracellular to periplasm)
   Tetradecenoate (n-C14:1) [extracellular] => Tetradecenoate (n-C14:1) [periplasm]
   Genes: G_CUJ02274__46__1 [CUJ02274.1]

11. Hexadecenoate transport via facilitated irreversible diffusion (extracellular to periplasm)
   Hexadecenoate (n-C16:1) [extracellular] => Hexadecenoate (n-C16:1) [periplasm]
   Genes: G_CUJ02274__46__1 [CUJ02274.1]

12. Ferric 2,3-dihydroxybenzoylserine transport via ton system (extracellular)
   H+ [periplasm] + Ferric 2,3-dihydroxybenzoylserine [extracellular] => H+ [cytoplasm] + Ferric 2,3-dihydroxybenzoylserine [periplasm]
   Genes: (G_CUI48682__46__1 [CUI48682.1] and G_CUI56971__46__1 [CUI56971.1]) or (G_CUI56971__46__1 [CUI56971.1] and G_CUI98123__46__1 [CUI98123.1])

13. Chloramphenicol transport via TolC system
   H+ [periplasm] + Chloramphenicol [periplasm] => H+ [cytoplasm] + Chloramphenicol [extracellular]
   Genes: G_CUI83548__46__1 [CUI83548.1] and G_CUI96360__46__1 [CUI96360.1] and G_CUI83531__46__1 [CUI83531.1]

14. Fusidic acid transport via TolC system
   Fusidic acid [periplasm] + H+ [periplasm] => H+ [cytoplasm] + Fusidic acid [extracellular]
   Genes: G_CUI83548__46__1 [CUI83548.1] and G_CUI96360__46__1 [CUI96360.1] and G_CUI83531__46__1 [CUI83531.1]

15. Minocycline transport via TolC system
   H+ [periplasm] + Minocycline [periplasm] => H+ [cytoplasm] + Minocycline [extracellular]
   Genes: G_CUI83548__46__1 [CUI83548.1] and G_CUI96360__46__1 [CUI96360.1] and G_CUI83531__46__1 [CUI83531.1]

16. Doxorubicin transport via TolC system
   H+ [periplasm] + Doxorubicin [periplasm] => H+ [cytoplasm] + Doxorubicin [extracellular]
   Genes: G_CUI83548__46__1 [CUI83548.1] and G_CUI96360__46__1 [CUI96360.1] and G_CUI83531__46__1 [CUI83531.1]

17. Tetracycline transport via TolC system
   H+ [periplasm] + Tetracycline [periplasm] => H+ [cytoplasm] + Tetracycline [extracellular]
   Genes: G_CUI83548__46__1 [CUI83548.1] and G_CUI96360__46__1 [CUI96360.1] and G_CUI83531__46__1 [CUI83531.1]

18. Cob(1)alamin transport via ton system (extermal)
   H+ [periplasm] + Cob(I)alamin [extracellular] => H+ [cytoplasm] + Cob(I)alamin [periplasm]
   Genes: G_CUI79724__46__1 [CUI79724.1] and G_CUI56971__46__1 [CUI56971.1]

19. Cobinamide transport via ton system (extermal)
   H+ [periplasm] + Cobinamide [extracellular] => H+ [cytoplasm] + Cobinamide [periplasm]
   Genes: G_CUI79724__46__1 [CUI79724.1] and G_CUI56971__46__1 [CUI56971.1]

20. 1-O-methyl-Beta-D-glucuronate via diffusion (extracellular)
   1-O-methyl-Beta-D-glucuronate [extracellular] <=> 1-O-methyl-Beta-D-glucuronate [periplasm]

21. Adenosylcobalimin transport via ton system (extermal)
   Adenosylcobalamin [extracellular] + H+ [periplasm] => H+ [cytoplasm] + Adenosylcobalamin [periplasm]
   Genes: G_CUI79724__46__1 [CUI79724.1] and G_CUI56971__46__1 [CUI56971.1]

22. Glucose transport via diffusion (extracellular to periplasm)
   D-Glucose [extracellular] <=> D-Glucose [periplasm]

23. Copper transport out via proton antiport
   H+ [extracellular] + Cu+ [cytoplasm] => H+ [cytoplasm] + Cu+ [extracellular]
   Genes: G_CUI92912__46__1 [CUI92912.1] and G_CUJ28606__46__1 [CUJ28606.1] and G_CUI48087__46__1 [CUI48087.1]

24. Ferrichrome transport via ton system (extracellular)
   H+ [periplasm] + Ferrichrome [extracellular] => H+ [cytoplasm] + Ferrichrome [periplasm]
   Genes: G_CUI56971__46__1 [CUI56971.1] and G_CUI79724__46__1 [CUI79724.1] and G_CUI51786__46__1 [CUI51786.1]

25. Fe(III)hydroxamine transport via ton system (extracellular)
   H+ [periplasm] + Fe(III)hydroxamate [extracellular] => H+ [cytoplasm] + Fe(III)hydroxamate [periplasm]
   Genes: G_CUI51786__46__1 [CUI51786.1] and G_CUI79724__46__1 [CUI79724.1] and G_CUI56971__46__1 [CUI56971.1]

26. Ferroxamine transport via ton system (extracellular)
   H+ [periplasm] + Generic ferrioxamine-Fe-III [extracellular] => H+ [cytoplasm] + Generic ferrioxamine-Fe-III [periplasm]
   Genes: G_CUI51786__46__1 [CUI51786.1] and G_CUI79724__46__1 [CUI79724.1]

27. Rifampin transport via diffusion (extracellular to periplasm)
   Rifampin [extracellular] <=> Rifampin [periplasm]
   Genes: none (spontaneous)

28. Rifampin transport via TolC system
   H+ [periplasm] + Rifampin [periplasm] => H+ [cytoplasm] + Rifampin [extracellular]
   Genes: G_CUI83548__46__1 [CUI83548.1] and G_CUI96360__46__1 [CUI96360.1] and G_CUI83531__46__1 [CUI83531.1]

29. Novobiocin transport via TolC system
   Novobiocin [periplasm] + H+ [periplasm] => Novobiocin [extracellular] + H+ [cytoplasm]
   Genes: G_CUI83548__46__1 [CUI83548.1] and G_CUI96360__46__1 [CUI96360.1] and G_CUI83531__46__1 [CUI83531.1]

30. Novobiocin transport via diffusion (extracellular to periplasm)
   Novobiocin [extracellular] <=> Novobiocin [periplasm]
   Genes: none (spontaneous)

Genes: G_CUJ30578__46__1, G_CUI79724__46__1, G_CUI56971__46__1, G_CUI41052__46__1, G_CUJ02274__46__1, G_CUI48682__46__1, G_CUI98123__46__1, G_CUI83548__46__1, G_CUI96360__46__1, G_CUI83531__46__1, G_CUI92912__46__1, G_CUJ28606__46__1, G_CUI48087__46__1, G_CUI51786__46__1